ecModel (SysBioChalmers/EnzymeConstrained_humanModels): Aminoacyl-tRNA biosynthesis
Organism: Homo sapiens
20 reactions and 20 genes.

reaction | equation | compartment | EC | gene rule | PMID
(No1) | ATP [cytosol] + tRNA(tyr) [cytosol] + tyrosine [cytosol] + 3.6075e-05 prot_P54577 [extracellular] => AMP [cytosol] + L-tyrosyl-tRNA(tyr) [cytosol] + PPi [cytosol] | several | - | YARS1 | -
(No1) | alanine [cytosol] + ATP [cytosol] + tRNA(ala) [cytosol] + 2.3148e-06 prot_P49588 [extracellular] => AMP [cytosol] + L-alanyl-tRNA(ala) [cytosol] + PPi [cytosol] | several | - | AARS1 | -
(No1) | arginine [cytosol] + ATP [cytosol] + tRNA(arg) [cytosol] + 1.7921e-05 prot_P54136 [extracellular] => AMP [cytosol] + L-arginyl-tRNA(arg) [cytosol] + PPi [cytosol] | several | - | RARS1 | -
(No1) | asparagine [cytosol] + ATP [cytosol] + tRNA(asn) [cytosol] + 2.7503e-05 prot_O43776 [extracellular] => AMP [cytosol] + L-asparaginyl-tRNA(asn) [cytosol] + PPi [cytosol] | several | - | NARS1 | -
(No1) | aspartate [cytosol] + ATP [cytosol] + tRNA(asp) [cytosol] + 4.1459e-05 prot_P14868 [extracellular] => AMP [cytosol] + L-aspartyl-tRNA(asp) [cytosol] + PPi [cytosol] | several | - | DARS1 | -
(No1) | ATP [cytosol] + cysteine [cytosol] + tRNA(cys) [cytosol] + 1.9562e-06 prot_P49589 [extracellular] => AMP [cytosol] + L-cysteinyl-tRNA(cys) [cytosol] + PPi [cytosol] | several | - | CARS1 | -
(No1) | ATP [cytosol] + glutamine [cytosol] + tRNA(gln) [cytosol] + 9.9206e-05 prot_P47897 [extracellular] => AMP [cytosol] + L-glutaminyl-tRNA(gln) [cytosol] + PPi [cytosol] | several | - | QARS1 | -
(No1) | ATP [cytosol] + glutamate [cytosol] + tRNA(glu) [cytosol] + 3.4294e-06 prot_P07814 [extracellular] => AMP [cytosol] + L-glutamyl-tRNA(glu) [cytosol] + PPi [cytosol] | several | - | EPRS1 | -
(No1) | ATP [cytosol] + glycine [cytosol] + tRNA(gly) [cytosol] + 1.6693e-05 prot_P41250 [extracellular] => AMP [cytosol] + glycyl-tRNA(gly) [cytosol] + PPi [cytosol] | several | - | GARS1 | -
(No1) | ATP [cytosol] + histidine [cytosol] + tRNA(his) [cytosol] + 6.9444e-06 prot_P12081 [extracellular] => AMP [cytosol] + L-histidyl-tRNA(his) [cytosol] + PPi [cytosol] | several | - | HARS1 | -
(No1) | ATP [cytosol] + isoleucine [cytosol] + tRNA(ile) [cytosol] + 2.6709e-06 prot_P41252 [extracellular] => AMP [cytosol] + L-isoleucyl-tRNA(ile) [cytosol] + PPi [cytosol] | several | - | IARS1 | -
(No1) | ATP [cytosol] + leucine [cytosol] + tRNA(leu) [cytosol] + 0.00034722 prot_Q9P2J5 [extracellular] => AMP [cytosol] + L-leucyl-tRNA(leu) [cytosol] + PPi [cytosol] | several | - | LARS1 | -
(No1) | ATP [cytosol] + lysine [cytosol] + tRNA(lys) [cytosol] + 6.4901e-06 prot_Q15046 [extracellular] => AMP [cytosol] + L-lysyl-tRNA(lys) [cytosol] + PPi [cytosol] | several | - | KARS1 | -
(No1) | ATP [cytosol] + methionine [cytosol] + tRNA(met) [cytosol] + 0.0084175 prot_P56192 [extracellular] => AMP [cytosol] + L-methionyl-tRNA(met) [cytosol] + PPi [cytosol] | several | - | MARS1 | -
(No1) | ATP [cytosol] + phenylalanine [cytosol] + tRNA(phe) [cytosol] + 9.5785e-05 prot_Q9NSD9 [extracellular] + 9.5785e-05 prot_Q9Y285 [extracellular] => AMP [cytosol] + L-phenylalanyl-tRNA(phe) [cytosol] + PPi [cytosol] | several | - | FARSB and FARSA | -
(No1) | ATP [cytosol] + proline [cytosol] + tRNA(pro) [cytosol] + 3.4294e-06 prot_P07814 [extracellular] => AMP [cytosol] + L-prolyl-tRNA(pro) [cytosol] + PPi [cytosol] | several | - | EPRS1 | -
(No1) | ATP [cytosol] + serine [cytosol] + tRNA(ser) [cytosol] + 7.1225e-05 prot_P49591 [extracellular] => AMP [cytosol] + L-seryl-tRNA(ser) [cytosol] + PPi [cytosol] | several | - | SARS1 | -
(No1) | ATP [cytosol] + threonine [cytosol] + tRNA(thr) [cytosol] + 3.0864e-06 prot_P26639 [extracellular] => AMP [cytosol] + L-threonyl-tRNA(thr) [cytosol] + PPi [cytosol] | several | - | TARS1 | -
(No1) | ATP [cytosol] + tRNA(trp) [cytosol] + tryptophan [cytosol] + 0.00019841 prot_P23381 [extracellular] => AMP [cytosol] + L-tryptophanyl-tRNA(trp) [cytosol] + PPi [cytosol] | several | - | WARS1 | -
(No1) | ATP [cytosol] + tRNA(val) [cytosol] + valine [cytosol] + 5.5556e-06 prot_P26640 [extracellular] => AMP [cytosol] + L-valyl-tRNA(val) [cytosol] + PPi [cytosol] | several | - | VARS1 | -